AGORA 1.03 Bifidobacterium longum infantis 157F-NC, a genome-scale metabolic model of Bifidobacterium longum infantis 157F-NC: subsystems with one or two reactions

Tropane, piperidine and pyridine alkaloid biosynthesis
- L-allysine -> H2O + H+ + 1-piperideine-6-carboxylate in the cytosol. 2-Aminoadipate 6-semialdehyde (EC 1.2.1.31, 1.4.1.18), no gene assigned.

beta-Alanine metabolism
- 4-Aminobutanal + H2O + NAD+ -> 4-Aminobutanoate + 2 H+ + NADH in the cytosol. Aminobutyraldehyde Dehydrogenase (EC 1.2.1.-, 1.2.1.19, 1.2.1.3), encoded by 565040.3.peg.520.
- 4-Aminobutanal + H2O + NADP+ <-> 4-Aminobutanoate + 2 H+ + NADPH in the cytosol. 4-Aminobutyraldehyde:nad[c]+ oxidoreductase, encoded by 565040.3.peg.520.

Glutathione metabolism
- L-cysteinylglycine + H2O -> L-cysteine + Glycine in the cytosol. Alanyl Aminopeptidase (Cys-Gly) (EC 3.4.11.1, 3.4.11.2, 3.4.11.23), encoded by 565040.3.peg.1625 or 565040.3.peg.448 or 565040.3.peg.501 or 565040.3.peg.501.

Biotin metabolism
- Biotinyl-5-AMP + Diphosphate -> ATP + Biotin + H+ in the cytosol. biotin-[acetyl-CoA-carboxylase] ligase, irreversible, encoded by 565040.3.peg.1849.
- Holocarboxylase (biotin covalent bound to Lys residue of apoC) + ATP + Bicarbonate -> ADP + Carboxybiotin-carboxyl-carrier protein + H+ + phosphate in the cytosol. biotin-carboxyl-carrier-protein:carbon-dioxide ligase (ADP-forming), encoded by 565040.3.peg.1847 and 565040.3.peg.1849.

Nitrogen metabolism
- Carbamate + 2 H+ <-> CO2 + Ammonium in the cytosol. carbamate hydro-lyase, no gene assigned.

Benzoate degradation
- 2-Carboxy-2,5-dihydro-5-oxofuran-2-acetate + H+ -> 5-Oxo-4,5-dihydrofuran-2-acetate + CO2 in the cytosol. 4-carboxymuconolactone decarboxylase (EC 4.1.1.44), encoded by 565040.3.peg.574.

Heme synthesis
- Coproporphyrinogen III + 2 H+ + O2 -> 2 CO2 + 2 H2O + Protoporphyrinogen IX in the cytosol. Coproporphyrinogen Oxidase (O2 Required) (EC 1.3.3.3), encoded by 565040.3.peg.921.

Cholesterol metabolism
- Dimethylallyl diphosphate + Isopentenyl diphosphate -> Geranyl diphosphate + Diphosphate in the cytosol. Dimethylallyltranstransferase (EC 2.5.1.1), no gene assigned.
- Geranyl diphosphate + Isopentenyl diphosphate -> Farnesyl diphosphate + Diphosphate in the cytosol. Geranyltranstransferase (EC 2.5.1.10), no gene assigned.

Nucleotide sugar metabolism
- dTTP + D-Glucose 1-phosphate + H+ -> dTDP-glucose(2-) + Diphosphate in the cytosol. Glucose-1-Phosphate Thymidylyltransferase (EC 2.7.7.24), encoded by 565040.3.peg.1917.
- dTDP-glucose(2-) -> dTDP-4-dehydro-6-deoxy-alpha-D-glucose(2-) + H2O in the cytosol. DTDPglucose 4, 6-Dehydratase (EC 4.2.1.46), encoded by 565040.3.peg.1919.

Lipopolysaccharide biosynthesis
- phosphate + Sucrose <-> D-Fructose + D-Glucose 1-phosphate in the cytosol. Glucosyltransferase IV, reversible, encoded by 565040.3.peg.100.
- dTDP-4-dehydro-6-deoxy-L-mannose(2-) + H+ + NADPH <-> dTDP-L-rhamnose + NADP+ in the cytosol. dTDP-4-dehydrorhamnose reductase, reversible, encoded by 565040.3.peg.1918.

tRNA Charging
- ATP + L-glutamate(1-) + tRNA (Glu) -> AMP + L-Glutamyl-tRNA(Glu) + Diphosphate in the cytosol. Glutamyl-tRNA synthetase (EC 6.1.1, 6.1.1.17, 6.1.1.24), encoded by 565040.3.peg.161.

Tetrahydrobiopterin metabolism
- GTP + H2O -> 7,8-dihydroneopterin 3-triphosphate(4-) + Formate + H+ in the cytosol. GTP Cyclohydrolase I (EC 3.5.4.16), encoded by 565040.3.peg.1685.

Miscellaneous
- CO2 + H2O <-> H+ + Bicarbonate in the cytosol. Carboxylic Acid Dissociation, encoded by 565040.3.peg.24.

Oxidative phosphorylation
- H2O + Diphosphate -> H+ + 2 phosphate in the cytosol. Inorganic Diphosphatase (EC 3.6.1.1), encoded by 565040.3.peg.236.

Lipoate metabolism
- ATP + Lipoate <-> lipoyl-AMP(1-) + Diphosphate in the cytosol. RE1944 (EC 2.7.7.63, 6.3.1.20), encoded by 565040.3.peg.417.

Others
- 5-Hydroxyisourate + H2O <-> (R)-Allantoin + CO2 in the cytosol. RE3351C, no gene assigned.
- H2O + Peptide-L-methionine + Oxidized thioredoxin <-> Peptide-L-methionine (R)-S-oxide + Reduced thioredoxin in the cytosol. Peptide-methionine thioredoxin-disulfide S-oxidoreductase, encoded by 565040.3.peg.67.

ROS detoxification
- Hydrogen peroxide + Reduced thioredoxin -> 2 H2O + Oxidized thioredoxin in the cytosol. hydrogen peroxide reductase (thioredoxin) (EC 1.11.1.15, 1.11.1.16), encoded by 565040.3.peg.409.

Sulfur metabolism
- H+ + NADPH + Oxidized thioredoxin <-> NADP+ + Reduced thioredoxin in the cytosol. Thioredoxin reductase (EC 1.8.1.9), encoded by 565040.3.peg.2026.